Pathway: Valine, leucine and isoleucine degradation - Thermosynechococcus sp. CL-1
KEGG pathway thec00280
Organism: Thermosynechococcus sp. CL-1 (Prokaryotes > Bacteria > Cyanobacteriota > Thermosynechococcus)
Genes are placed on KEGG's reference pathway by orthology. The organism may not use every step.
Only part of this genome's gene assignments is listed here.
Class: Metabolism > Amino acid metabolism

[Reactions]
L-Leucine <=> 4-Methyl-2-oxopentanoate. L-Leucine + 2-Oxoglutarate <=> 4-Methyl-2-oxopentanoate + L-Glutamate (R01090, EC 2.6.1.42). Catalysed by branched-chain amino acid aminotransferase: FFX45_10830.
Enzyme N6-(dihydrolipoyl)lysine => Enzyme N6-(lipoyl)lysine. Enzyme N6-(dihydrolipoyl)lysine + NAD+ <=> Enzyme N6-(lipoyl)lysine + NADH + H+ (R07618, EC 1.8.1.4). Catalysed by dihydrolipoyl dehydrogenase: lpdA (FFX45_01660).
L-Valine <=> 3-Methyl-2-oxobutanoic acid. L-Valine + 2-Oxoglutarate <=> 3-Methyl-2-oxobutanoic acid + L-Glutamate (R01214, EC 2.6.1.42). Catalysed by branched-chain amino acid aminotransferase: FFX45_10830.
L-Isoleucine <=> (S)-3-Methyl-2-oxopentanoic acid. L-Isoleucine + 2-Oxoglutarate <=> (S)-3-Methyl-2-oxopentanoic acid + L-Glutamate (R02199, EC 2.6.1.42). Catalysed by branched-chain amino acid aminotransferase: FFX45_10830.
